One subsystem of Path2Models BMID000000142585, a genome-scale metabolic model of Mycobacterium tuberculosis CTRI-2: 24 reactions and 14 genes.
The model assigns no subsystems; reactions are grouped by the KEGG pathway of their KEGG reaction, so a group may be only a fragment of its pathway. Arrows are two-way because the pipeline did not curate directions.

1. R03898, EC 4.2.1.35
   H2O + citraconate(2-) <-> D-erythro-3-methylmalate(2-)  (intracellular)
   Genes: MTCTRI2_3046 or MTCTRI2_3047

2. (2R,3S)-3-methylmalate:NAD+ oxidoreductase, EC 1.1.1.85, 1.1.1.n5
   NADH(2-) + CO(2) + 2-oxobutanoate <-> D-erythro-3-methylmalate(2-) + NAD(+)  (intracellular)
   Genes: MTCTRI2_3056

3. 3-Isopropylmalate:NAD+ oxidoreductase, EC 1.1.1.85
   H(+) + NADH(2-) + (2S)-2-isopropyl-3-oxosuccinate(2-) <-> NAD(+) + (2R,3S)-3-isopropylmalate(2-)  (intracellular)
   Genes: MTCTRI2_3056

4. 3-Isopropylmalate hydro-lyase, EC 4.2.1.33
   (2R,3S)-3-isopropylmalate(2-) <-> 2-isopropylmaleate(2-) + H2O  (intracellular)
   Genes: MTCTRI2_3046 or MTCTRI2_3047

5. 2-Isopropylmalate hydro-lyase, EC 4.2.1.33
   (2S)-2-isopropylmalate(2-) <-> 2-isopropylmaleate(2-) + H2O  (intracellular)
   Genes: MTCTRI2_3046 or MTCTRI2_3047

6. L-leucine:NAD+ oxidoreductase (deaminating), EC 1.4.1.9
   H(+) + NADH(2-) + NH4(+) + 4-methyl-2-oxopentanoate <-> L-leucine zwitterion + H2O + NAD(+)  (intracellular)
   Genes: MTCTRI2_2245

7. L-Leucine:2-oxoglutarate aminotransferase, EC 2.6.1.42, 2.6.1.6, 2.6.1.67
   4-methyl-2-oxopentanoate + L-glutamate <-> L-leucine zwitterion + 2-oxoglutarate  (intracellular)
   Genes: MTCTRI2_2245

8. L-Valine:2-oxoglutarate aminotransferase, EC 2.6.1.42, 2.6.1.6
   3-methyl-2-oxobutanoate + L-glutamate <-> L-valine zwitterion + 2-oxoglutarate  (intracellular)
   Genes: MTCTRI2_2245 or MTCTRI2_0344

9. L-Isoleucine:2-oxoglutarate aminotransferase, EC 2.6.1.42, 2.6.1.67
   2-oxoglutarate + L-isoleucine zwitterion <-> (S)-3-methyl-2-oxovalerate + L-glutamate  (intracellular)
   Genes: MTCTRI2_2245

10. (R)-2,3-Dihydroxy-3-methylpentanoate hydro-lyase, EC 4.2.1.9
   H2O + (S)-3-methyl-2-oxovalerate <-> (2R,3R)-2,3-dihydroxy-3-methylpentanoate  (intracellular)
   Genes: MTCTRI2_0193

11. (R)-2,3-Dihydroxy-3-methylpentanoate:NADP+ oxidoreductase (isomerizing), EC 1.1.1.86
   H(+) + (R)-3-hydroxy-3-methyl-2-oxopentanoate + NADPH <-> (2R,3R)-2,3-dihydroxy-3-methylpentanoate + NADP(+)  (intracellular)
   Genes: MTCTRI2_3063

12. (R)-2,3-Dihydroxy-3-methylbutanoate:NADP+ oxidoreductase (isomerizing), EC 1.1.1.86
   H(+) + 3-hydroxy-3-methyl-2-oxobutanoate + NADPH <-> NADP(+) + 2,3-dihydroxy-3-methylbutanoate  (intracellular)
   Genes: MTCTRI2_3063

13. 2,3-Dihydroxy-3-methylbutanoate hydro-lyase, EC 4.2.1.9
   2,3-dihydroxy-3-methylbutanoate <-> H2O + 3-methyl-2-oxobutanoate  (intracellular)
   Genes: MTCTRI2_0193

14. acetyl-CoA:3-methyl-2-oxobutanoate C-acetyltransferase (thioester-hydrolysing, carboxymethyl-forming), EC 2.3.3.13, 4.1.3.12
   H2O + acetyl-CoA(4-) + 3-methyl-2-oxobutanoate <-> H(+) + CoA + (2S)-2-isopropylmalate(2-)  (intracellular)
   Genes: MTCTRI2_3781

15. L-Valine:pyruvate aminotransferase, EC 2.6.1.66
   3-methyl-2-oxobutanoate + L-alanine zwitterion <-> L-valine zwitterion + pyruvate  (intracellular)
   Genes: MTCTRI2_0344 or MTCTRI2_2245

16. pyruvate:2-oxobutanoate acetaldehydetransferase (decarboxylating), EC 2.2.1.6, 4.1.3.18
   H(+) + 2-oxobutanoate + pyruvate <-> (S)-2-hydroxy-2-ethyl-3-oxobutanoate + CO(2)  (intracellular)
   Genes: MTCTRI2_1852 or MTCTRI2_3064 or MTCTRI2_3065 or MTCTRI2_3538 or MTCTRI2_3575

17. (S)-2-Aceto-2-hydroxybutanoate:NADP+ oxidoreductase (isomerizing), EC 1.1.1.86, 5.4.99.3
   (S)-2-hydroxy-2-ethyl-3-oxobutanoate <-> (R)-3-hydroxy-3-methyl-2-oxopentanoate  (intracellular)
   Genes: MTCTRI2_3063

18. pyruvate:pyruvate acetaldehydetransferase (decarboxylating), EC 2.2.1.6, 4.1.3.18
   H(+) + 2 pyruvate <-> CO(2) + 2-acetyllactate  (intracellular)
   Genes: MTCTRI2_1852 or MTCTRI2_3064 or MTCTRI2_3065 or MTCTRI2_3538 or MTCTRI2_3575

19. 2-Acetolactate methylmutase, EC 1.1.1.86, 5.4.99.3
   3-hydroxy-3-methyl-2-oxobutanoate <-> 2-acetyllactate  (intracellular)
   Genes: MTCTRI2_3063

20. R01652, EC 1.1.1.85
   H(+) + (2S)-2-isopropyl-3-oxosuccinate(2-) <-> CO(2) + 4-methyl-2-oxopentanoate  (intracellular)
   Genes: MTCTRI2_3056

21. L-Valine:NAD+ oxidoreductase(deaminating), EC 1.4.1.23, 1.4.1.9
   H(+) + NADH(2-) + NH4(+) + 3-methyl-2-oxobutanoate <-> L-valine zwitterion + H2O + NAD(+)  (intracellular)
   Genes: MTCTRI2_0344 or MTCTRI2_2245

22. L-Isoleucine:NAD+ oxidoreductase(deaminating), EC 1.4.1.9
   H2O + L-isoleucine zwitterion + NAD(+) <-> H(+) + NADH(2-) + NH4(+) + (S)-3-methyl-2-oxovalerate  (intracellular)
   Genes: MTCTRI2_2245

23. L-threonine ammonia-lyase (2-oxobutanoate-forming), EC 4.3.1.19
   NH4(+) + 2-oxobutanoate <-> L-threonine zwitterion  (intracellular)
   Genes: MTCTRI2_1601

24. (R)-2-Methylmalate hydro-lyase, EC 4.2.1.35
   H2O + citraconate(2-) <-> D-citramalate(2-)  (intracellular)
   Genes: MTCTRI2_3046 or MTCTRI2_3047

Genes: MTCTRI2_1601, MTCTRI2_2245, MTCTRI2_0344, MTCTRI2_3046, MTCTRI2_3047, MTCTRI2_3056, MTCTRI2_3063, MTCTRI2_3781, MTCTRI2_0193, MTCTRI2_1852, MTCTRI2_3064, MTCTRI2_3065, MTCTRI2_3538, MTCTRI2_3575

Subsystem: Valine, leucine and isoleucine biosynthesis